# Nitrogen metabolism - Azospirillum sp. B510
KEGG pathway azl00910
Organism: Azospirillum sp. B510 (Prokaryotes > Bacteria > Alphaproteobacteria > Azospirillum)
Genes are placed on KEGG's reference pathway by orthology. The organism may not use every step.
Class: Metabolism > Energy metabolism

The biological process of the nitrogen cycle is a complex interplay among many microorganisms catalyzing different reactions, where nitrogen is found in various oxidation states ranging from +5 in nitrate to -3 in ammonia. The core nitrogen cycle involves four reduction pathways and two oxidation pathways. Nitrogen fixation is the process of reducing atmospheric molecular nitrogen to ammonia, a biologically useful reduced form incorporated into amino acids and other vital compounds. The ability of fixing atmospheric nitrogen by the nitrogenase enzyme complex is present in restricted prokaryotes (diazotrophs). The other reduction pathways are assimilatory nitrate reduction and dissimilatory nitrate reduction both for conversion to ammonia, and denitrification. Denitrification is a respiration in which nitrate or nitrite is reduced as a terminal electron acceptor under low oxygen or anoxic conditions, producing gaseous nitrogen compounds (N2, NO and N2O) to the atmosphere. The two oxidation pathways are nitrification and anaerobic ammonium oxidation (anammox). Nitrification is the oxidation of ammonia (NH3) with oxygen into nitrite followed by the oxidation of nitrite into nitrate. The first step is performed by ammonia-oxidizing microorganisms (e.g., Nitrosomonas and Nitrosococcus) and the second step by nitrite-oxidizing microorganisms (e.g., Nitrobacter). Anammox is a biochemical process of oxidizing ammonium (NH4+) into dinitrogen gas (N2) using nitrite as an electron acceptor. It occurs in the anammoxosome, a membrane bound compartment inside the cytoplasm, of anammox bacteria (e.g., Planctomycetes).

Assimilatory nitrate reduction, nitrate => ammonia (module M00531, complete in this genome)
1. Nitrate <=> Nitrite. Nitrite + Acceptor + H2O <=> Nitrate + Reduced acceptor (R00798, EC 1.7.99.-). Catalysed by assimilatory nitrate reductase catalytic subunit: AZL_e03480; nitrate reductase (cytochrome): napA (AZL_002680); nitrate reductase (cytochrome), electron transfer subunit: napB (AZL_002670).
2. Nitrite => Ammonia. Ammonia + 3 NAD+ + 2 H2O <=> Nitrite + 3 NADH + 3 H+ (R00787, EC 1.7.1.4). Catalysed by nitrite reductase [NAD(P)H] small subunit: nirD (AZL_e03490); nitrite reductase [NAD(P)H] large subunit: nirB (AZL_e03500). Alternatively: Ammonia + 3 NADP+ + 2 H2O <=> Nitrite + 3 NADPH + 3 H+ (R00789, EC 1.7.1.4). Catalysed by nitrite reductase [NAD(P)H] small subunit: nirD; nitrite reductase [NAD(P)H] large subunit: nirB.

Denitrification, nitrate => nitrogen (module M00529, partly present)
1. Nitrate <=> Nitrite. Reaction R00798 (AZL_e03480, napA, napB), as in step 1 of module M00531.
- Alternative to step 1: Nitrate => Nitrite. 2 Ferrocytochrome + Nitrate <=> 2 Ferricytochrome + Nitrite + H2O (R03071, EC 1.9.6.1). Catalysed by nitrate reductase (cytochrome): napA.
2. Nitrite => Nitric oxide. Nitric oxide + H2O + Ferricytochrome c <=> Nitrite + Ferrocytochrome c + H+ (R00783, EC 1.7.2.1). Catalysed by nitrite reductase (NO-forming): AZL_c02030. Alternatively: Nitric oxide + H2O + Oxidized azurin <=> Nitrite + Reduced azurin + H+ (R00785, EC 1.7.2.1). Catalysed by nitrite reductase (NO-forming): AZL_c02030.
3. Nitric oxide => Nitrous oxide. 2 Nitric oxide + 2 Ferrocytochrome c + 2 H+ <=> Nitrous oxide + 2 Ferricytochrome c + H2O (R00294, EC 1.7.2.5). Catalysed by nitric oxide reductase subunit C: norC (AZL_c02080); nitric oxide reductase subunit B: norB (AZL_c02070).
4. Nitrous oxide => Nitrogen. Reaction R02804. No gene is listed for this step.

Further reactions
- Nitrogen => Ammonia. 16 ATP + Nitrogen + 8 Reduced ferredoxin + 8 H+ + 16 H2O <=> 16 Orthophosphate + 16 ADP + 8 Oxidized ferredoxin + 2 Ammonia + Hydrogen (R05185, EC 1.18.6.1). Catalysed by nitrogenase molybdenum-iron protein alpha chain: nifD (AZL_007700); nitrogenase iron protein NifH: nifH (AZL_007710); nitrogenase molybdenum-iron protein beta chain: nifK (AZL_007690).
- Ammonia => L-Glutamine. ATP + L-Glutamate + Ammonia <=> ADP + Orthophosphate + L-Glutamine (R00253, EC 6.3.1.2). Catalysed by glutamine synthetase: glnA (AZL_019220), glnA (AZL_c00640).
- L-Glutamate <=> Ammonia. L-Glutamate + NAD+ + H2O <=> 2-Oxoglutarate + Ammonia + NADH + H+ (R00243, EC 1.4.1.2). Catalysed by glutamate dehydrogenase: AZL_a11280.
- L-Glutamate <=> Ammonia. L-Glutamate + NADP+ + H2O <=> 2-Oxoglutarate + Ammonia + NADPH + H+ (R00248, EC 1.4.1.13). Catalysed by glutamate synthase (NADPH) large chain: gltB (AZL_000990); glutamate synthase (NADPH) small chain: gltD (AZL_001000).
- L-Glutamine => L-Glutamate. 2 L-Glutamate + NADP+ <=> L-Glutamine + 2-Oxoglutarate + NADPH + H+ (R00114, EC 1.4.1.13). Catalysed by glutamate synthase (NADPH) large chain: gltB; glutamate synthase (NADPH) small chain: gltD.
- CO2 => HCO3-. HCO3- + H+ <=> CO2 + H2O (R10092, EC 4.2.1.1). Catalysed by carbonic anhydrase: cynT (AZL_017390), cynT (AZL_c05000).
- 2-Nitropropane => Nitrite. Ethylnitronate + Oxygen + Reduced FMN <=> Acetaldehyde + Nitrite + FMN + H2O (R00025, EC 1.13.12.16). Catalysed by nitronate monooxygenase: AZL_009280.
- Nitrile => Ammonia. Nitrile + 2 H2O <=> Carboxylate + Ammonia (R00540, EC 3.5.5.1). Catalysed by nitrilase: AZL_020600.

Other genes on the map
- tauB (AZL_e03510): sulfonate/nitrate/taurine transport system ATP-binding protein [K15576]
- tauC (AZL_e03520): sulfonate/nitrate/taurine transport system permease protein [K15577]
- tauB (AZL_e03530): sulfonate/nitrate/taurine transport system ATP-binding protein [K15578; EC 7.3.2.4]

Compounds on the reference map, across all species
Oxygen; CO2; Ammonia; L-Glutamate; Formate; L-Glutamine; Nitrite; Carbamoyl phosphate; Hydroxylamine; Nitrate; HCO3-; Formamide; Nitric oxide; Nitrogen; Nitrile; Nitrous oxide; Cyanate; Carbamate; Hydrazine; Nitroalkane

Modules complete in this genome
- Assimilatory nitrate reduction, nitrate => ammonia (M00531)
- Nitrogen fixation, nitrogen => ammonia (M00175)

Related pathways
- Arginine biosynthesis; Alanine, aspartate and glutamate metabolism; Cyanoamino acid metabolism; Glyoxylate and dicarboxylate metabolism; Methane metabolism
